One subsystem of ModelinRefCondition_udp (SystemsBioinformatics/cbmpy), a genome-scale metabolic model of an organism or community that the file does not name: 3 reactions.
The model file names no subsystems; reactions are grouped by the subsystem or pathway that their identifiers have in BiGG, VMH, KEGG or MetaCyc, so a group may be only a fragment of its pathway.

- H+ + Malonyl-[acyl-carrier protein] + Acetyl-ACP → CO2 + Acetoacetyl-ACP + acyl carrier protein in the cytosol. beta-ketoacyl-ACP synthase (EC 2.3.1.-, 2.3.1.179, 2.3.1.180), no gene assigned.
- acyl carrier protein + Malonyl-CoA ⇌ Malonyl-[acyl-carrier protein] + Coenzyme A in the cytosol. Malonyl-CoA-ACP transacylase (EC 2.3.1.-, 2.3.1.0, 2.3.1.39), no gene assigned.
- H+ + Malonyl-[acyl-carrier protein] + Acetyl-CoA → CO2 + Acetoacetyl-ACP + Coenzyme A in the cytosol. beta-ketoacyl-ACP synthase (2) (EC 2.3.1.180), no gene assigned.

Subsystem: Membrane Lipid Metabolism